# Cardiolipin Biosynthesis CL(i-13:0/i-13:0/a-15:0/23:0) (SMP0382644)

Organism: Homo sapiens
Category: Metabolite Pathway / Metabolic

## Summary
Cardiolipin (CL) is an important component of the inner mitochondrial membrane where it constitutes about 20% of the total lipid composition. It is essential for the optimal function of numerous enzymes that are involved in mitochondrial energy metabolism (Wikipedia). Cardiolipin biosynthesis occurs mainly in the mitochondria, but there also exists an alternative synthesis route for CDP-diacylglycerol that takes place in the endoplasmic reticulum. This second route may supplement this pathway. All membrane-localized enzymes are coloured dark green in the image. First, dihydroxyacetone phosphate (or glycerone phosphate) from glycolysis is used by the cytosolic enzyme glycerol-3-phosphate dehydrogenase [NAD(+)] to synthesize sn-glycerol 3-phosphate. Second, the mitochondrial outer membrane enzyme glycerol-3-phosphate acyltransferase esterifies an acyl-group to the sn-1 position of sn-glycerol 3-phosphate to form 1-acyl-sn-glycerol 3-phosphate (lysophosphatidic acid or LPA). Third, the enzyme 1-acyl-sn-glycerol-3-phosphate acyltransferase converts LPA into phosphatidic acid (PA or 1,2-diacyl-sn-glycerol 3-phosphate) by esterifying an acyl-group to the sn-2 position of the glycerol backbone. PA is then transferred to the inner mitochondrial membrane to continue cardiolipin synthesis. Fourth, magnesium-dependent phosphatidate cytidylyltransferase catalyzes the conversion of PA into CDP-diacylglycerol. Fifth, CDP-diacylglycerol--glycerol-3-phosphate 3-phosphatidyltransferase synthesizes phosphatidylglycerophosphate (PGP). Sixth, phosphatidylglycerophosphatase and protein-tyrosine phosphatase dephosphorylates PGP to form phosphatidylglycerol (PG). Last, cardiolipin synthase catalyzes the synthesis of cardiolipin by transferring a phosphatidyl group from a second CDP-diacylglycerol to PG. It requires a divalent metal cation cofactor.

## Proteins
Glycerol-3-phosphate dehydrogenase [NAD(+)], cytoplasmic (GPD1, P21695); 1-Acyl-sn-glycerol-3-phosphate acyltransferase epsilon (AGPAT5, Q9NUQ2); Phosphatidate cytidylyltransferase 2 (CDS2, O95674); CDP-diacylglycerol--glycerol-3-phosphate 3-phosphatidyltransferase, mitochondrial (PGS1, Q32NB8); Phosphatidylglycerophosphatase and protein-tyrosine phosphatase 1 (PTPMT1, Q8WUK0); Cardiolipin synthase (CRLS1, Q9UJA2); Glycerol-3-phosphate acyltransferase

## Genes in the diagram
GPAM

## Metabolites
CDP-DG(i-13:0/i-13:0); Coenzyme A; Cytidine monophosphate; Cytidine triphosphate; Dihydroxyacetone phosphate; Glycerol 3-phosphate; Hydrogen Ion; Isotridecanoyl-CoA; LysoPA(i-13:0/0:0); NAD; NADH; PA(i-13:0/i-13:0); PG(16:0/16:0); PGP(i-13:0/i-13:0); Phosphate; Pyrophosphate; Water

## Reactions among these elements
1. Dihydroxyacetone phosphate + NADH => Glycerol 3-phosphate + NAD; enzyme: Glycerol-3-phosphate dehydrogenase [NAD(+)], cytoplasmic (GPD1)
2. Isotridecanoyl-CoA + Glycerol 3-phosphate => Coenzyme A + LysoPA(i-13:0/0:0); enzyme: Glycerol-3-phosphate acyltransferase (GPAM)
3. LysoPA(i-13:0/0:0) + Isotridecanoyl-CoA => PA(i-13:0/i-13:0) + Coenzyme A; enzyme: 1-Acyl-sn-glycerol-3-phosphate acyltransferase epsilon (AGPAT5)
4. Cytidine triphosphate + PA(i-13:0/i-13:0) => Pyrophosphate + CDP-DG(i-13:0/i-13:0); enzyme: Phosphatidate cytidylyltransferase 2 (CDS2)
5. CDP-DG(i-13:0/i-13:0) + Glycerol 3-phosphate => PGP(i-13:0/i-13:0) + Cytidine monophosphate; enzyme: CDP-diacylglycerol--glycerol-3-phosphate 3-phosphatidyltransferase, mitochondrial (PGS1)

## References
PMID 16678169, PMID 21173190, PMID 22409430, PMID 16460752, PMID 24549054, PMID 7772607, PMID 14702039, PMID 17974005